AGORA2 Enterococcus faecalis B1005: Fatty acid oxidation
Organism: Enterococcus faecalis B1005
3 reactions and 5 genes.

1. Acetyl Coenzyme A Carboxylase, EC 6.4.1.2
   Acetyl-CoA + ATP + Bicarbonate -> ADP + H+ + Malonyl-CoA + phosphate  (cytosol)
   Genes: SMW_RS04215
   Rhea 11311; KEGG R00742; MetaNetX MNXR95219

2. Malonyl Coenzyme A-Acp Transacylase, EC 2.3.1.85
   acyl carrier protein + Malonyl-CoA <-> CoA + Malonyl-[acyl-carrier protein]  (cytosol)
   Genes: SMW_RS17205
   MetaNetX MNXR35619

3. Acetyl Coenzyme A Acp Transacylase, EC 2.3.1.38
   acyl carrier protein + Acetyl-CoA <-> Acetyl-ACP + CoA  (cytosol)
   Genes: SMW_RS17220 and (SMW_RS19795 or SMW_RS17195)
   MetaNetX MNXR35617